Phenylalanine, tyrosine and tryptophan biosynthesis in Saccharomyces cerevisiae S288C
Subsystem of Model Exported from COBRA Toolbox (hongzhonglu/yeast_GEM_multi_omics_analysis), a genome-scale metabolic model of Saccharomyces cerevisiae S288C. It holds 18 reactions and 13 genes.

reaction | equation | compartment | EC | gene rule | PMID
r_0020: 2-deoxy-D-arabino-heptulosonate 7-phosphate synthetase | D-erythrose 4-phosphate + H2O + phosphoenolpyruvate => 7-phospho-2-dehydro-3-deoxy-D-arabino-heptonic acid + phosphate | cytoplasm | - | ARO3 or ARO4 | -
r_0042: 3-deoxy-D-arabino-heptulosonate 7-phosphate synthetase | D-erythrose 4-phosphate + H2O + phosphoenolpyruvate => 7-phospho-2-dehydro-3-deoxy-D-arabino-heptonic acid + phosphate | cytoplasm | - | ARO4 or ARO3 | -
r_0040: 3-dehydroquinate synthase | 7-phospho-2-dehydro-3-deoxy-D-arabino-heptonic acid => 3-dehydroquinate + phosphate | cytoplasm | - | ARO1 | -
r_0039: 3-dehydroquinate dehydratase | 3-dehydroquinate => 3-dehydroshikimate + H2O | cytoplasm | - | ARO1 | -
r_0996: shikimate dehydrogenase | 3-dehydroshikimate + H+ + NADPH => NADP(+) + shikimate | cytoplasm | - | ARO1 | -
r_0939: prephenate dehydrogenase (NADP) | NADP(+) + prephenate => 3-(4-hydroxyphenyl)pyruvate + CO2 + NADPH | cytoplasm | - | TYR1 | -
r_0997: shikimate kinase | ATP + shikimate => 3-phosphoshikimic acid + ADP + H+ | cytoplasm | - | ARO1 | -
r_0065: 3-phosphoshikimate 1-carboxyvinyltransferase | 3-phosphoshikimic acid + phosphoenolpyruvate => 5-O-(1-carboxyvinyl)-3-phosphoshikimic acid + phosphate | cytoplasm | - | ARO1 | -
r_0279: chorismate synthase | 5-O-(1-carboxyvinyl)-3-phosphoshikimic acid => chorismate + phosphate | cytoplasm | - | ARO2 | -
r_0203: anthranilate synthase | chorismate + L-glutamine => anthranilate + H+ + L-glutamate + pyruvate | cytoplasm | - | TRP2 and TRP3 | -
r_0202: anthranilate phosphoribosyltransferase | anthranilate + PRPP => diphosphate + N-(5-phospho-beta-D-ribosyl)anthranilate | cytoplasm | - | TRP4 | -
r_0913: phosphoribosylanthranilate isomerase | N-(5-phospho-beta-D-ribosyl)anthranilate => 1-(2-carboxyphenylamino)-1-deoxy-D-ribulose 5-phosphate | cytoplasm | - | TRP1 | -
r_0566: indole-3-glycerol-phosphate synthase | 1-(2-carboxyphenylamino)-1-deoxy-D-ribulose 5-phosphate + H+ => 1-C-(indol-3-yl)glycerol 3-phosphate + CO2 + H2O | cytoplasm | - | TRP3 | -
r_1055: tryptophan synthase (indoleglycerol phosphate) | 1-C-(indol-3-yl)glycerol 3-phosphate + L-serine => glyceraldehyde 3-phosphate + H2O + L-tryptophan | cytoplasm | - | TRP5 | -
r_1056: tryptophan transaminase | 2-oxoglutarate + L-tryptophan => indole-3-pyruvate + L-glutamate | cytoplasm | - | ARO8 | -
r_0851: phenylalanine transaminase | 2-oxoglutarate + L-phenylalanine <=> keto-phenylpyruvate + L-glutamate | cytoplasm | - | ARO8 | -
r_0278: chorismate mutase | chorismate => prephenate | cytoplasm | - | ARO7 | -
r_0938: prephenate dehydratase | H+ + prephenate => CO2 + H2O + keto-phenylpyruvate | cytoplasm | - | PHA2 | -